AGORA2 Escherichia coli DEC15C: Tryptophan metabolism
Organism: Escherichia coli DEC15C
18 reactions and 26 genes.

reaction | equation | compartment | EC | gene rule | PMID
5HLTDL: 5-Hydroxy-L-Tryptophan Decarboxy-Lyase | 5-hydroxy-L-tryptophan + proton → Carbon dioxide + Serotonin | cytosol | 4.1.1.28 | WP_001005579.1 or BE64_RS03015 | -
5HXKYNDCL: 5-Hydroxykynurenamine Decarboxy-Lyase | 5-hydroxykynurenine + proton → 5-Hydroxykynurenamine + Carbon dioxide | cytosol | 4.1.1.28 | WP_001005579.1 or BE64_RS03015 | -
ACACT1r: Acetyl Coenzyme A C-Acetyltransferase | 2 Acetyl-CoA ⇌ Acetoacetyl-CoA + Coenzyme A | cytosol | 2.3.1.9 | (BE64_RS03800 or BE64_RS11495 or WP_000531953.1 or WP_000438788.1) or (BE64_RS11495 or BE64_RS09100 or BE64_RS03800 or WP_000656029.1) | -
ANS: anthranilate synthase | chorismate + L-glutamine → anthranilate + L-glutamate + proton + Pyruvate | cytosol | 4.1.3.27 | 868208.3.1379_2_5.peg or 868208.3.1380_1.peg | -
ANPRT: anthranilate phosphoribosyltransferase | anthranilate + 5-Phospho-alpha-D-ribose 1-diphosphate → Diphosphate + N-(5-Phospho-D-ribosyl)anthranilate | cytosol | 2.4.2.18 | 868208.3.1379_2_5.peg | -
PRAI: phosphoribosylanthranilate isomerase | N-(5-Phospho-D-ribosyl)anthranilate ⇌ 1-(2-Carboxyphenylamino)-1-deoxy-D-ribulose 5-phosphate | cytosol | 5.3.1.24 | 868208.3.1378_9_6.peg | -
IGPS: indole-3-glycerol-phosphate synthase | 1-(2-Carboxyphenylamino)-1-deoxy-D-ribulose 5-phosphate + proton → C-(3-Indolyl)-glycerol 3-phosphate + Carbon dioxide + Water | cytosol | 4.1.1.48 | 868208.3.1378_9_6.peg | -
TRPS1: tryptophan synthase (indoleglycerol phosphate) | C-(3-Indolyl)-glycerol 3-phosphate + L-serine → Glyceraldehyde 3-phosphate + Water + L-tryptophan | cytosol | 4.2.1.20 | 868208.3.1376_10.peg or 868208.3.1377_11.peg | -
TRPS3r: (1S,2R)-1-C-(indol-3-yl)glycerol 3-phosphate | C-(3-Indolyl)-glycerol 3-phosphate ⇌ Glyceraldehyde 3-phosphate + Indole | cytosol | 4.2.1.20 | (BE64_RS17400 and BE64_RS17405) or BE64_RS22645 | -
TRPS2: tryptophan synthase (indole) | Indole + L-serine → Water + L-tryptophan | cytosol | 4.2.1.122, 4.2.1.20 | (BE64_RS17400 and BE64_RS17405) or BE64_RS22645 | -
LTDCL: L-Tryptophan Decarboxy-Lyase | proton + L-tryptophan → Carbon dioxide + Tryptamine | cytosol | 4.1.1.28 | WP_001005579.1 or BE64_RS03015 | -
L_TRPCOO: Tryptophan 2-monooxygenase | O2 + L-tryptophan → Carbon dioxide + Water + Indole-3-acetamide | cytosol | 1.13.12.3 | - | -
TRPAS2i: Tryptophanase (L-tryptophan) irreversible | Water + L-tryptophan → Indole + Ammonium + Pyruvate | cytosol | - | - | -
ANS2: anthranilate synthase 2 | chorismate + Ammonium → anthranilate + Water + proton + Pyruvate | cytosol | 4.1.3.27 | (BE64_RS17385 and BE64_RS17390) or (BE64_RS22815 or WP_000052173.1) | -
FEDHPNTOR: 5-(2-Formylethyl)-4,6-dihydroxypicolinate: NADP+ Oxidoreductase | 5-(beta-Formylethyl)-4,6-dihydroxypicolinate + Water + Nicotinamide adenine dinucleotide phosphate ⇌ 5-(beta-Carboxyethyl)-4,6-dihydroxypicolinate + 2 proton + Nicotinamide adenine dinucleotide phosphate - reduced | cytosol | - | WP_000799956.1 or BE64_RS06170 or WP_001289165.1 | -
FEDHPOR: 5-(2-Formylethyl)-4,6-dihydroxypicolinate: NAD+ Oxidoreductase | 5-(beta-Formylethyl)-4,6-dihydroxypicolinate + Water + Nicotinamide adenine dinucleotide ⇌ 5-(beta-Carboxyethyl)-4,6-dihydroxypicolinate + 2 proton + Nicotinamide adenine dinucleotide - reduced | cytosol | - | WP_000799956.1 or BE64_RS06170 or WP_001289165.1 | -
HMR_4227: Catalase | 2 3-hydroxyanthranilate + 4 O2 → Cinnavalininate + 2 Hydrogen peroxide + 4 proton + 2 superoxide | cytosol | 1.11.1.6 | BE64_RS14945 or BE64_RS03080 | -
PCLAD: Picolinic Acid Decarboxylase | cis,cis-2-amino-3-(3-oxoprop-1-enyl)but-2-enedioate + proton → 2-aminomuconate 6-semialdehyde(1-) + Carbon dioxide | cytosol | 4.1.1.45 | WP_001440824.1 | -

Genes: WP_001005579.1, BE64_RS03015, BE64_RS03800, BE64_RS11495, WP_000531953.1, WP_000438788.1, BE64_RS09100, WP_000656029.1, 868208.3.1379_2_5.peg, 868208.3.1380_1.peg, BE64_RS17385, BE64_RS17390, BE64_RS22815, WP_000052173.1, WP_000799956.1, BE64_RS06170, WP_001289165.1, BE64_RS14945, BE64_RS03080, 868208.3.1378_9_6.peg, WP_001440824.1, 868208.3.1376_10.peg, 868208.3.1377_11.peg, BE64_RS17400, BE64_RS17405, BE64_RS22645